Transport reactions in Homo sapiens (part 16 of 22)
Subsystem of Generic genome-scale metabolic model of Homo sapiens (QuantitativeBiology/ai-hackathon-humangem), a genome-scale metabolic model of Homo sapiens. It holds 4018 reactions and 538 genes.

- (9Z,12Z,15Z,18Z,21Z)-TPA [lysosome] → (9Z,12Z,15Z,18Z,21Z)-TPA [cytosol]. transport of (9Z,12Z,15Z,18Z,21Z)-TPA (cytosol to lysosome), no gene assigned.
- 10,13,16,19-docosatetraenoic acid [lysosome] → 10,13,16,19-docosatetraenoic acid [cytosol]. transport of 10,13,16,19-docosatetraenoic acid (cytosol to lysosome), no gene assigned.
- (10Z,13Z,16Z)-docosatrienoic acid [lysosome] → (10Z,13Z,16Z)-docosatrienoic acid [cytosol]. transport of 10,13,16-docosatriynoic acid (cytosol to lysosome), no gene assigned.
- 12,15,18,21-tetracosatetraenoic acid [lysosome] → 12,15,18,21-tetracosatetraenoic acid [cytosol]. transport of 12,15,18,21-tetracosatetraenoic acid (cytosol to lysosome), no gene assigned.
- 13,16,19-docosatrienoic acid [lysosome] → 13,16,19-docosatrienoic acid [cytosol]. transport of 13,16,19-docosatrienoic acid (cytosol to lysosome), no gene assigned.
- 7-palmitoleic acid [lysosome] → 7-palmitoleic acid [cytosol]. transport of 7-palmitoleic acid (cytosol to lysosome), no gene assigned.
- 8,11-eicosadienoic acid [lysosome] → 8,11-eicosadienoic acid [cytosol]. transport of 8,11-eicosadienoic acid (cytosol to lysosome), no gene assigned.
- 9-eicosenoic acid [lysosome] → 9-eicosenoic acid [cytosol]. transport of 9-eicosenoic acid (cytosol to lysosome), no gene assigned.
- 9-heptadecylenic acid [lysosome] → 9-heptadecylenic acid [cytosol]. transport of 9-heptadecylenic acid (cytosol to lysosome), no gene assigned.
- adrenic acid [lysosome] → adrenic acid [cytosol]. transport of adrenic acid (cytosol to lysosome), no gene assigned.
- arachidonate [lysosome] → arachidonate [cytosol]. transport of arachidonate (cytosol to lysosome), no gene assigned.
- behenic acid [lysosome] → behenic acid [cytosol]. transport of behenic acid (cytosol to lysosome), no gene assigned.
- ATP [cytosol] + behenic acid [cytosol] + H2O [cytosol] → ADP [cytosol] + behenic acid [extracellular] + H+ [cytosol] + Pi [cytosol]. transport of behenic acid (cytosol to extracellular), no gene assigned.
- behenic acid [extracellular] → behenic acid [cytosol]. transport of behenic acid (cytosol to extracellular), encoded by SLC27A6 or FABP3 or SLC27A1 or CD36 or SLC27A3 or FABP2 or FABP1 or FABP7 or FABP5 or SLC27A4 or FABP6 or FABP4 or FABP12 or FABP9.
- cerotic acid [lysosome] → cerotic acid [cytosol]. transport of cerotic acid (cytosol to lysosome), no gene assigned.
- ATP [cytosol] + cerotic acid [cytosol] + H2O [cytosol] → ADP [cytosol] + cerotic acid [extracellular] + H+ [cytosol] + Pi [cytosol]. transport of cerotic acid (cytosol to extracellular), encoded by ABCA1.
- cerotic acid [extracellular] → cerotic acid [cytosol]. transport of cerotic acid (cytosol to extracellular), encoded by SLC27A6 or FABP3 or SLC27A1 or CD36 or SLC27A3 or FABP2 or FABP1 or FABP7 or FABP5 or SLC27A4 or FABP6 or FABP4 or FABP12 or FABP9.
- cis-cetoleic acid [lysosome] → cis-cetoleic acid [cytosol]. transport of cis-cetoleic acid (cytosol to lysosome), no gene assigned.
- ATP [cytosol] + cis-cetoleic acid [cytosol] + H2O [cytosol] → ADP [cytosol] + cis-cetoleic acid [extracellular] + H+ [cytosol] + Pi [cytosol]. transport of cis-cetoleic acid (cytosol to extracellular), encoded by ABCA1.
- cis-cetoleic acid [extracellular] → cis-cetoleic acid [cytosol]. transport of cis-cetoleic acid (cytosol to extracellular), encoded by SLC27A6 or FABP3 or SLC27A1 or CD36 or SLC27A3 or FABP2 or FABP1 or FABP7 or FABP5 or SLC27A4 or FABP6 or FABP4 or FABP12 or FABP9.
- cis-erucic acid [lysosome] → cis-erucic acid [cytosol]. transport of cis-erucic acid (cytosol to lysosome), no gene assigned.
- ATP [cytosol] + cis-erucic acid [cytosol] + H2O [cytosol] → ADP [cytosol] + cis-erucic acid [extracellular] + H+ [cytosol] + Pi [cytosol]. transport of cis-erucic acid (cytosol to extracellular), no gene assigned.
- cis-erucic acid [extracellular] → cis-erucic acid [cytosol]. transport of cis-erucic acid (cytosol to extracellular), encoded by SLC27A6 or FABP3 or SLC27A1 or CD36 or SLC27A3 or FABP2 or FABP1 or FABP7 or FABP5 or SLC27A4 or FABP6 or FABP4 or FABP12 or FABP9.
- cis-gondoic acid [lysosome] → cis-gondoic acid [cytosol]. transport of cis-gondoic acid (cytosol to lysosome), no gene assigned.
- ATP [cytosol] + cis-gondoic acid [cytosol] + H2O [cytosol] → ADP [cytosol] + cis-gondoic acid [extracellular] + H+ [cytosol] + Pi [cytosol]. transport of cis-gondoic acid (cytosol to extracellular), no gene assigned.
- cis-gondoic acid [extracellular] → cis-gondoic acid [cytosol]. transport of cis-gondoic acid (cytosol to extracellular), encoded by SLC27A6 or FABP3 or SLC27A1 or CD36 or SLC27A3 or FABP2 or FABP1 or FABP7 or FABP5 or SLC27A4 or FABP6 or FABP4 or FABP12 or FABP9.
- ATP [cytosol] + cis-gondoic acid [extracellular] + H2O [cytosol] → ADP [cytosol] + cis-gondoic acid [cytosol] + H+ [cytosol] + Pi [cytosol]. Transport of 11-Cis-Eicosenoate, Active, encoded by SLC27A5 or SLC27A6 or SLC27A1 or SLC27A2 or SLC27A3 or SLC27A4. PMID 16868315, 17901542, 16357361, 17495600.
- cis-vaccenic acid [lysosome] → cis-vaccenic acid [cytosol]. transport of cis-vaccenic acid (cytosol to lysosome), no gene assigned.
- ATP [cytosol] + cis-vaccenic acid [cytosol] + H2O [cytosol] → ADP [cytosol] + cis-vaccenic acid [extracellular] + H+ [cytosol] + Pi [cytosol]. transport of cis-vaccenic acid (cytosol to extracellular), encoded by ABCA1.
- cis-vaccenic acid [extracellular] → cis-vaccenic acid [cytosol]. transport of cis-vaccenic acid (cytosol to extracellular), encoded by SLC27A6 or FABP3 or SLC27A1 or CD36 or SLC27A3 or FABP2 or FABP1 or FABP7 or FABP5 or SLC27A4 or FABP6 or FABP4 or FABP12 or FABP9.
- DHA [lysosome] → DHA [cytosol]. transport of DHA (cytosol to lysosome), no gene assigned.
- ATP [cytosol] + DHA [cytosol] + H2O [cytosol] → ADP [cytosol] + DHA [extracellular] + H+ [cytosol] + Pi [cytosol]. transport of DHA (cytosol to extracellular), encoded by ABCA1.
- DHA [extracellular] → DHA [cytosol]. transport of DHA (cytosol to extracellular), encoded by SLC27A6 or FABP3 or SLC27A1 or CD36 or SLC27A3 or FABP2 or FABP1 or FABP7 or FABP5 or SLC27A4 or FABP6 or FABP4 or FABP12 or FABP9.
- DHA [extracellular] + Na+ [extracellular] → DHA [cytosol] + Na+ [cytosol]. transport of DHA (cytosol to extracellular) (EC 6.2.1.-), encoded by SLC27A6 or SLC27A1 or SLC27A3 or SLC27A4.
- dihomo-gamma-linolenate [lysosome] → dihomo-gamma-linolenate [cytosol]. transport of dihomo-gamma-linolenate (cytosol to lysosome), no gene assigned.
- DPA [lysosome] → DPA [cytosol]. transport of DPA (cytosol to lysosome), no gene assigned.
- ATP [cytosol] + DPA [cytosol] + H2O [cytosol] → ADP [cytosol] + DPA [extracellular] + H+ [cytosol] + Pi [cytosol]. transport of DPA (cytosol to extracellular), encoded by ABCA1.
- DPA [extracellular] → DPA [cytosol]. transport of DPA (cytosol to extracellular), encoded by SLC27A6 or FABP3 or SLC27A1 or CD36 or SLC27A3 or FABP2 or FABP1 or FABP7 or FABP5 or SLC27A4 or FABP6 or FABP4 or FABP12 or FABP9.
- eicosanoate [lysosome] → eicosanoate [cytosol]. transport of eicosanoate (cytosol to lysosome), no gene assigned.
- ATP [cytosol] + eicosanoate [cytosol] + H2O [cytosol] → ADP [cytosol] + eicosanoate [extracellular] + H+ [cytosol] + Pi [cytosol]. transport of eicosanoate (cytosol to extracellular), no gene assigned.
- eicosanoate [extracellular] → eicosanoate [cytosol]. transport of eicosanoate (cytosol to extracellular), encoded by SLC27A6 or FABP3 or SLC27A1 or CD36 or SLC27A3 or FABP2 or FABP1 or FABP7 or FABP5 or SLC27A4 or FABP6 or FABP4 or FABP12 or FABP9.
- ATP [cytosol] + CoA [cytosol] + eicosanoate [extracellular] → AMP [cytosol] + eicosanoyl-CoA [cytosol] + PPi [cytosol]. Uptake of Arachidate, no gene assigned. PMID 10518211, 20086080, 12856180, 26635907.
- eicosanoyl-CoA [cytosol] ⇌ eicosanoyl-CoA [peroxisome]. Fatty Acid Intracellular Transport, no gene assigned.
- eicosanoate [extracellular] + Na+ [extracellular] → eicosanoate [cytosol] + Na+ [cytosol]. transport of eicosanoate (cytosol to extracellular) (EC 6.2.1.-), encoded by SLC27A6 or SLC27A1 or SLC27A3 or SLC27A4.
- elaidate [lysosome] → elaidate [cytosol]. transport of elaidate (cytosol to lysosome), no gene assigned.
- ATP [cytosol] + elaidate [cytosol] + H2O [cytosol] → ADP [cytosol] + elaidate [extracellular] + H+ [cytosol] + Pi [cytosol]. transport of elaidate (cytosol to extracellular), no gene assigned. PMID 16858612.
- elaidate [extracellular] → elaidate [cytosol]. transport of elaidate (cytosol to extracellular), encoded by SLC27A6 or FABP3 or SLC27A1 or CD36 or SLC27A3 or FABP2 or FABP1 or FABP7 or FABP5 or SLC27A4 or FABP6 or FABP4 or FABP12 or FABP9. PMID 12856180, 12883891, 11023036, 1554704, 18021224, 4553030, 793184, 8725559, 8781017, 12739169.
- EPA [lysosome] → EPA [cytosol]. transport of EPA (cytosol to lysosome), no gene assigned.
- ATP [cytosol] + EPA [cytosol] + H2O [cytosol] → ADP [cytosol] + EPA [extracellular] + H+ [cytosol] + Pi [cytosol]. transport of EPA (cytosol to extracellular), encoded by ABCA1.
- EPA [extracellular] → EPA [cytosol]. transport of EPA (cytosol to extracellular), encoded by SLC27A6 or FABP3 or SLC27A1 or CD36 or SLC27A3 or FABP2 or FABP1 or FABP7 or FABP5 or SLC27A4 or FABP6 or FABP4 or FABP12 or FABP9.
- EPA [cytosol] ⇌ EPA [nucleus]. transport of EPA (cytosol to nucleus), no gene assigned.
- EPA [cytosol] ⇌ EPA [endoplasmic reticulum]. transport of EPA (cytosol to endoplasmic reticulum), no gene assigned.
- EPA [cytosol] ⇌ EPA [peroxisome]. transport of EPA (cytosol to peroxisome), no gene assigned.
- EPA + H+ + NADPH + O2 → (18R)-HEPE + H2O + NADP+ in the cytosol. prostaglandin-endoperoxide synthase (EPA) (EC 1.14.99.1), encoded by PTGS2 or PTGS1.
- (18R)-HEPE [cytosol] + ATP [cytosol] + H2O [cytosol] → (18R)-HEPE [extracellular] + ADP [cytosol] + H+ [cytosol] + Pi [cytosol]. Transport (ATP-Dependent) into Extracellular Space (EC 7.6.2.2), encoded by ABCC1 or ABCC4. PMID 18353444, 23945567.
- gamma-linolenate [lysosome] → gamma-linolenate [cytosol]. transport of gamma-linolenate (cytosol to lysosome), no gene assigned.
- heneicosanoic acid [lysosome] → heneicosanoic acid [cytosol]. transport of heneicosanoic acid (cytosol to lysosome), no gene assigned.
- ATP [cytosol] + H2O [cytosol] + heneicosanoic acid [cytosol] → ADP [cytosol] + H+ [cytosol] + heneicosanoic acid [extracellular] + Pi [cytosol]. transport of heneicosanoic acid (cytosol to extracellular), no gene assigned.
- heneicosanoic acid [extracellular] → heneicosanoic acid [cytosol]. transport of heneicosanoic acid (cytosol to extracellular), encoded by SLC27A6 or FABP3 or SLC27A1 or CD36 or SLC27A3 or FABP2 or FABP1 or FABP7 or FABP5 or SLC27A4 or FABP6 or FABP4 or FABP12 or FABP9.
- lauric acid [lysosome] → lauric acid [cytosol]. transport of lauric acid (cytosol to lysosome), no gene assigned.
- ATP [cytosol] + H2O [cytosol] + lauric acid [cytosol] → ADP [cytosol] + H+ [cytosol] + lauric acid [extracellular] + Pi [cytosol]. transport of lauric acid (cytosol to extracellular), encoded by NAE1 or AP1G1 or CA5A. PMID 16858612.
- lauric acid [extracellular] → lauric acid [cytosol]. transport of lauric acid (cytosol to extracellular), encoded by SLC27A6 or FABP3 or SLC27A1 or CD36 or SLC27A3 or FABP2 or FABP1 or FABP7 or FABP5 or SLC27A4 or FABP6 or FABP4 or FABP12 or FABP9. PMID 12856180, 12883891, 11023036, 1554704, 18021224, 4553030, 793184, 8725559, 8781017, 12739169.
- lignocerate [lysosome] → lignocerate [cytosol]. transport of lignocerate (cytosol to lysosome), no gene assigned.
- ATP [cytosol] + H2O [cytosol] + lignocerate [cytosol] → ADP [cytosol] + H+ [cytosol] + lignocerate [extracellular] + Pi [cytosol]. transport of lignocerate (cytosol to extracellular), no gene assigned. PMID 16858612.
- lignocerate [extracellular] → lignocerate [cytosol]. transport of lignocerate (cytosol to extracellular), encoded by SLC27A6 or FABP3 or SLC27A1 or CD36 or SLC27A3 or FABP2 or FABP1 or FABP7 or FABP5 or SLC27A4 or FABP6 or FABP4 or FABP12 or FABP9. PMID 12856180, 12883891, 11023036, 1554704, 18021224, 4553030, 793184, 8725559, 8781017, 12739169.
- lignocerate [extracellular] + Na+ [extracellular] → lignocerate [cytosol] + Na+ [cytosol]. transport of lignocerate (cytosol to extracellular) (EC 6.2.1.-), encoded by SLC27A6 or SLC27A3 or SLC27A4.
- ATP [cytosol] + CoA [cytosol] + lignocerate [extracellular] → AMP [cytosol] + PPi [cytosol] + tetracosanoyl-CoA [cytosol]. Lignocerate Transport by FATP, encoded by SLC27A1 or SLC27A2.
- tetracosanoyl-CoA [cytosol] ⇌ tetracosanoyl-CoA [peroxisome]. transport of tetracosanoyl-CoA (cytosol to peroxisome), encoded by ABCD1.
- ATP [cytosol] + H2O [cytosol] + tetracosanoyl-CoA [cytosol] → ADP [cytosol] + H+ [cytosol] + Pi [cytosol] + tetracosanoyl-CoA [peroxisome]. transport of lignocericyl-CoA from cytosol to peroxisome, encoded by ABCD1 and ABCD2. PMID 17039367, 11248239, 18854420.
- linoleate [lysosome] → linoleate [cytosol]. transport of linoleate (cytosol to lysosome), no gene assigned.
- ATP [cytosol] + H2O [cytosol] + linoleate [cytosol] → ADP [cytosol] + H+ [cytosol] + linoleate [extracellular] + Pi [cytosol]. transport of linoleate (cytosol to extracellular), no gene assigned. PMID 16858612.
- linoleate [extracellular] → linoleate [cytosol]. transport of linoleate (cytosol to extracellular), encoded by SLC27A6 or FABP3 or SLC27A1 or CD36 or SLC27A3 or FABP2 or FABP1 or FABP7 or FABP5 or SLC27A4 or FABP6 or FABP4 or FABP12 or FABP9. PMID 12883891, 12856180, 11023036, 1554704, 18021224, 4553030, 793184, 8725559, 8781017, 12739169.
- ATP [cytosol] + CoA [cytosol] + linoleate [extracellular] → AMP [cytosol] + linoleoyl-CoA [cytosol] + PPi [cytosol]. Uptake of Linoleic Acid, encoded by SLC27A4. PMID 10518211, 20086080, 12856180, 26635907.
- linoleoyl-CoA [cytosol] ⇌ linoleoyl-CoA [endoplasmic reticulum]. Transport Reaction (EC 2.3.1.15), no gene assigned. PMID 17466261.
- ATP [cytosol] + H2O [cytosol] + linoleoyl-CoA [cytosol] → ADP [cytosol] + H+ [cytosol] + linoleoyl-CoA [peroxisome] + Pi [cytosol]. transport of linoleoyl-CoA (cytosol to peroxisome), encoded by IDH3G or PDZD4 or ABCD1 or PNCK or SRPK3 or BCAP31. PMID 18619829.
- linolenate [lysosome] → linolenate [cytosol]. transport of linolenate (cytosol to lysosome), no gene assigned.
- margaric acid [lysosome] → margaric acid [cytosol]. transport of margaric acid (cytosol to lysosome), no gene assigned.
- ATP [cytosol] + H2O [cytosol] + margaric acid [cytosol] → ADP [cytosol] + H+ [cytosol] + margaric acid [extracellular] + Pi [cytosol]. transport of margaric acid (cytosol to extracellular), no gene assigned.
- margaric acid [extracellular] → margaric acid [cytosol]. transport of margaric acid (cytosol to extracellular), encoded by SLC27A6 or FABP3 or SLC27A1 or CD36 or SLC27A3 or FABP2 or FABP1 or FABP7 or FABP5 or SLC27A4 or FABP6 or FABP4 or FABP12 or FABP9.
- mead acid [lysosome] → mead acid [cytosol]. transport of mead acid (cytosol to lysosome), no gene assigned.
- ATP [cytosol] + H2O [cytosol] + mead acid [cytosol] → ADP [cytosol] + H+ [cytosol] + mead acid [extracellular] + Pi [cytosol]. transport of mead acid (cytosol to extracellular), no gene assigned.
- mead acid [extracellular] → mead acid [cytosol]. transport of mead acid (cytosol to extracellular), encoded by SLC27A6 or FABP3 or SLC27A1 or CD36 or SLC27A3 or FABP2 or FABP1 or FABP7 or FABP5 or SLC27A4 or FABP6 or FABP4 or FABP12 or FABP9.
- myristic acid [lysosome] → myristic acid [cytosol]. transport of myristic acid (cytosol to lysosome), no gene assigned.
- ATP [cytosol] + H2O [cytosol] + myristic acid [cytosol] → ADP [cytosol] + H+ [cytosol] + myristic acid [extracellular] + Pi [cytosol]. transport of myristic acid (cytosol to extracellular), no gene assigned. PMID 16858612.
- myristic acid [extracellular] → myristic acid [cytosol]. transport of myristic acid (cytosol to extracellular), encoded by SLC27A6 or FABP3 or SLC27A1 or CD36 or SLC27A3 or FABP2 or FABP1 or FABP7 or FABP5 or SLC27A4 or FABP6 or FABP4 or FABP12 or FABP9. PMID 12856180, 12883891, 11023036, 1554704, 18021224, 4553030, 793184, 8725559, 8781017, 12739169.
- ATP [cytosol] + CoA [cytosol] + myristic acid [extracellular] → AMP [cytosol] + myristoyl-CoA [cytosol] + PPi [cytosol]. Uptake of Hexadecanoate, no gene assigned. PMID 10518211, 20086080, 12856180, 26635907.
- nervonic acid [lysosome] → nervonic acid [cytosol]. transport of nervonic acid (cytosol to lysosome), no gene assigned.
- ATP [cytosol] + H2O [cytosol] + nervonic acid [cytosol] → ADP [cytosol] + H+ [cytosol] + nervonic acid [extracellular] + Pi [cytosol]. transport of nervonic acid (cytosol to extracellular), no gene assigned.
- nervonic acid [extracellular] → nervonic acid [cytosol]. transport of nervonic acid (cytosol to extracellular), encoded by SLC27A6 or FABP3 or SLC27A1 or CD36 or SLC27A3 or FABP2 or FABP1 or FABP7 or FABP5 or SLC27A4 or FABP6 or FABP4 or FABP12 or FABP9.
- Na+ [extracellular] + nervonic acid [extracellular] → Na+ [cytosol] + nervonic acid [cytosol]. transport of nervonic acid (cytosol to extracellular) (EC 6.2.1.-), encoded by SLC27A6 or SLC27A1 or SLC27A3 or SLC27A4.
- ATP [cytosol] + H2O [cytosol] + nervonic acid [extracellular] → ADP [cytosol] + H+ [cytosol] + nervonic acid [cytosol] + Pi [cytosol]. Transport of 15-Tetracosenoate, Diffusion, encoded by SLC27A5 or SLC27A6 or SLC27A1 or SLC27A2 or SLC27A3 or SLC27A4. PMID 16868315, 17901542, 16357361, 17495600.
- nonadecylic acid [lysosome] → nonadecylic acid [cytosol]. transport of nonadecylic acid (cytosol to lysosome), no gene assigned.
- ATP [cytosol] + H2O [cytosol] + nonadecylic acid [cytosol] → ADP [cytosol] + H+ [cytosol] + nonadecylic acid [extracellular] + Pi [cytosol]. transport of nonadecylic acid (cytosol to extracellular), encoded by ABCA1.
- nonadecylic acid [extracellular] → nonadecylic acid [cytosol]. transport of nonadecylic acid (cytosol to extracellular), encoded by SLC27A6 or FABP3 or SLC27A1 or CD36 or SLC27A3 or FABP2 or FABP1 or FABP7 or FABP5 or SLC27A4 or FABP6 or FABP4 or FABP12 or FABP9.
- oleate [lysosome] → oleate [cytosol]. transport of oleate (cytosol to lysosome), no gene assigned.
- ATP [cytosol] + H2O [cytosol] + oleate [cytosol] → ADP [cytosol] + H+ [cytosol] + oleate [extracellular] + Pi [cytosol]. transport of oleate (cytosol to extracellular), encoded by ABCA1. PMID 16858612.
- oleate [extracellular] → oleate [cytosol]. transport of oleate (cytosol to extracellular), encoded by SLC27A6 or FABP3 or SLC27A1 or CD36 or SLC27A3 or FABP2 or FABP1 or FABP7 or FABP5 or SLC27A4 or FABP6 or FABP4 or FABP12 or FABP9. PMID 12883891, 12856180, 11023036, 1554704, 18021224, 4553030, 793184, 8725559, 8781017, 12739169.
- ATP [cytosol] + CoA [cytosol] + oleate [extracellular] → AMP [cytosol] + oleoyl-CoA [cytosol] + PPi [cytosol]. Uptake of Octadecenoate, encoded by SLC27A4. PMID 10518211, 20086080, 12856180, 26635907.
- oleoyl-CoA [cytosol] ⇌ oleoyl-CoA [peroxisome]. Fatty Acid Intracellular Transport, no gene assigned.
- oleoyl-CoA [cytosol] ⇌ oleoyl-CoA [mitochondria]. Postulated Transport Reaction (EC 2.3.1.86), no gene assigned.
- Na+ [extracellular] + oleate [extracellular] → Na+ [cytosol] + oleate [cytosol]. transport of oleate (cytosol to extracellular) (EC 6.2.1.-), encoded by SLC27A6 or SLC27A1 or SLC27A3 or SLC27A4.
- omega-3-arachidonic acid [lysosome] → omega-3-arachidonic acid [cytosol]. transport of omega-3-arachidonic acid (cytosol to lysosome), no gene assigned.
- ATP [cytosol] + H2O [cytosol] + omega-3-arachidonic acid [cytosol] → ADP [cytosol] + H+ [cytosol] + omega-3-arachidonic acid [extracellular] + Pi [cytosol]. transport of omega-3-arachidonic acid (cytosol to extracellular), no gene assigned.
- omega-3-arachidonic acid [extracellular] → omega-3-arachidonic acid [cytosol]. transport of omega-3-arachidonic acid (cytosol to extracellular), encoded by SLC27A6 or FABP3 or SLC27A1 or CD36 or SLC27A3 or FABP2 or FABP1 or FABP7 or FABP5 or SLC27A4 or FABP6 or FABP4 or FABP12 or FABP9.
- palmitate [lysosome] → palmitate [cytosol]. transport of palmitate (cytosol to lysosome), no gene assigned.
- palmitolate [lysosome] → palmitolate [cytosol]. transport of palmitolate (cytosol to lysosome), no gene assigned.
- pentadecylic acid [lysosome] → pentadecylic acid [cytosol]. transport of pentadecylic acid (cytosol to lysosome), no gene assigned.
- ATP [cytosol] + H2O [cytosol] + pentadecylic acid [cytosol] → ADP [cytosol] + H+ [cytosol] + pentadecylic acid [extracellular] + Pi [cytosol]. transport of pentadecylic acid (cytosol to extracellular), no gene assigned.
- pentadecylic acid [extracellular] → pentadecylic acid [cytosol]. transport of pentadecylic acid (cytosol to extracellular), encoded by SLC27A6 or FABP3 or SLC27A1 or CD36 or SLC27A3 or FABP2 or FABP1 or FABP7 or FABP5 or SLC27A4 or FABP6 or FABP4 or FABP12 or FABP9.
- physeteric acid [lysosome] → physeteric acid [cytosol]. transport of physeteric acid (cytosol to lysosome), no gene assigned.
- ATP [cytosol] + H2O [cytosol] + physeteric acid [cytosol] → ADP [cytosol] + H+ [cytosol] + physeteric acid [extracellular] + Pi [cytosol]. transport of physeteric acid (cytosol to extracellular), encoded by ABCA1.
- physeteric acid [extracellular] → physeteric acid [cytosol]. transport of physeteric acid (cytosol to extracellular), encoded by SLC27A6 or FABP3 or SLC27A1 or CD36 or SLC27A3 or FABP2 or FABP1 or FABP7 or FABP5 or SLC27A4 or FABP6 or FABP4 or FABP12 or FABP9.
- stearate [lysosome] → stearate [cytosol]. transport of stearate (cytosol to lysosome), no gene assigned.
- ATP [cytosol] + H2O [cytosol] + stearate [cytosol] → ADP [cytosol] + H+ [cytosol] + Pi [cytosol] + stearate [extracellular]. transport of stearate (cytosol to extracellular), encoded by ABCA1. PMID 16858612.
- stearate [extracellular] → stearate [cytosol]. transport of stearate (cytosol to extracellular), encoded by SLC27A6 or FABP3 or SLC27A1 or CD36 or SLC27A3 or FABP2 or FABP1 or FABP7 or FABP5 or SLC27A4 or FABP6 or FABP4 or FABP12 or FABP9. PMID 12883891, 12856180, 11023036, 1554704, 18021224, 4553030, 793184, 8725559, 8781017, 12739169.
- Na+ [extracellular] + stearate [extracellular] → Na+ [cytosol] + stearate [cytosol]. transport of stearate (cytosol to extracellular) (EC 6.2.1.-), encoded by SLC27A1 or SLC27A3 or SLC27A4.
- ATP [cytosol] + CoA [cytosol] + stearate [extracellular] → AMP [cytosol] + PPi [cytosol] + stearoyl-CoA [cytosol]. Uptake of Octadecanoate (N-C18:0), no gene assigned. PMID 10518211, 20086080, 12856180, 26635907.
- stearoyl-CoA [cytosol] ⇌ stearoyl-CoA [peroxisome]. Fatty Acid Intracellular Transport (EC 2.4.3.7), no gene assigned.
- ATP [cytosol] + H2O [cytosol] + stearoyl-CoA [cytosol] → ADP [cytosol] + H+ [cytosol] + Pi [cytosol] + stearoyl-CoA [peroxisome]. transport of stearoyl-CoA from cytosol to peroxisomes, encoded by ABCD1. PMID 10856709, 9063439, 11257506.
- stearidonic acid [lysosome] → stearidonic acid [cytosol]. transport of stearidonic acid (cytosol to lysosome), encoded by SLC27A5.
- ATP [cytosol] + H2O [cytosol] + stearidonic acid [cytosol] → ADP [cytosol] + H+ [cytosol] + Pi [cytosol] + stearidonic acid [extracellular]. transport of stearidonic acid (cytosol to extracellular), no gene assigned.
- stearidonic acid [extracellular] → stearidonic acid [cytosol]. transport of stearidonic acid (cytosol to extracellular), encoded by SLC27A6 or FABP3 or SLC27A1 or CD36 or SLC27A3 or FABP2 or FABP1 or FABP7 or FABP5 or SLC27A4 or FABP6 or FABP4 or FABP12 or FABP9.
- tricosanoic acid [lysosome] → tricosanoic acid [cytosol]. transport of tricosanoic acid (cytosol to lysosome), no gene assigned.
- ATP [cytosol] + H2O [cytosol] + tricosanoic acid [cytosol] → ADP [cytosol] + H+ [cytosol] + Pi [cytosol] + tricosanoic acid [extracellular]. transport of tricosanoic acid (cytosol to extracellular), encoded by ABCA1.
- tricosanoic acid [extracellular] → tricosanoic acid [cytosol]. transport of tricosanoic acid (cytosol to extracellular), encoded by SLC27A6 or FABP3 or SLC27A1 or CD36 or SLC27A3 or FABP2 or FABP1 or FABP7 or FABP5 or SLC27A4 or FABP6 or FABP4 or FABP12 or FABP9.
- tridecylic acid [lysosome] → tridecylic acid [cytosol]. transport of tridecylic acid (cytosol to lysosome), no gene assigned.
- ATP [cytosol] + H2O [cytosol] + tridecylic acid [cytosol] → ADP [cytosol] + H+ [cytosol] + Pi [cytosol] + tridecylic acid [extracellular]. transport of tridecylic acid (cytosol to extracellular), encoded by ABCA1.
- tridecylic acid [extracellular] → tridecylic acid [cytosol]. transport of tridecylic acid (cytosol to extracellular), encoded by SLC27A6 or FABP3 or SLC27A1 or CD36 or SLC27A3 or FABP2 or FABP1 or FABP7 or FABP5 or SLC27A4 or FABP6 or FABP4 or FABP12 or FABP9.
- ximenic acid [lysosome] → ximenic acid [cytosol]. transport of ximenic acid (cytosol to lysosome), no gene assigned.
- ATP [cytosol] + H2O [cytosol] + ximenic acid [cytosol] → ADP [cytosol] + H+ [cytosol] + Pi [cytosol] + ximenic acid [extracellular]. transport of ximenic acid (cytosol to extracellular), no gene assigned.
- ximenic acid [extracellular] → ximenic acid [cytosol]. transport of ximenic acid (cytosol to extracellular), encoded by SLC27A6 or FABP3 or SLC27A1 or CD36 or SLC27A3 or FABP2 or FABP1 or FABP7 or FABP5 or SLC27A4 or FABP6 or FABP4 or FABP12 or FABP9.
- 2-phospho-D-glycerate [extracellular] ⇌ 2-phospho-D-glycerate [cytosol]. Transport of 2-Phospho-D-Glycerate, no gene assigned.
- phosphocholine [extracellular] ⇌ phosphocholine [cytosol]. Transport of Choline Phosphate, no gene assigned.
- phosphocholine [cytosol] ⇌ phosphocholine [Golgi apparatus]. transport of phosphocholine (cytosol to Golgi apparatus), no gene assigned.
- phosphocholine [cytosol] ⇌ phosphocholine [lysosome]. transport of phosphocholine (cytosol to lysosome), no gene assigned.
- phosphocholine [cytosol] ⇌ phosphocholine [nucleus]. Choline Phosphate Intracellular Transport, no gene assigned.
- L-cystathionine [extracellular] ⇌ L-cystathionine [cytosol]. Transport of Cystine, no gene assigned.
- L-cystathionine [cytosol] ⇌ L-cystathionine [mitochondria]. transport of L-cystathionine (cytosol to mitochondria), no gene assigned.
- DHAP [extracellular] ⇌ DHAP [cytosol]. Transport of Dihydroxyacetone Phosphate, no gene assigned.
- DHAP [cytosol] ⇌ DHAP [peroxisome]. transport of DHAP (cytosol to peroxisome), encoded by PXMP2. PMID 17045662, 19352492. PXMP2 forms a non-selective pore in the peroxisomal membrane; Pxmp2-/- mice keep part of this permeability (PMID:19352492)
- dimethylglycine [extracellular] ⇌ dimethylglycine [cytosol]. Transport of Dimethylglycine, no gene assigned.
- dimethylglycine [cytosol] ⇌ dimethylglycine [mitochondria]. transport of dimethylglycine (cytosol to mitochondria), no gene assigned.
- fumarate [extracellular] ⇌ fumarate [cytosol]. Transport of Fumarate, no gene assigned.
- fumarate [cytosol] + Pi [mitochondria] → fumarate [mitochondria] + Pi [cytosol]. transport of fumarate (cytosol to mitochondria), encoded by SLC25A10.
- sn-glycerol-3-PC [extracellular] ⇌ sn-glycerol-3-PC [cytosol]. Transport of Glycerophosphocholine, no gene assigned.
- glucuronate [extracellular] ⇌ glucuronate [cytosol]. Transport of D-Glucuronate, no gene assigned.
- glucuronate [cytosol] → glucuronate [endoplasmic reticulum]. transport of glucuronate (cytosol to endoplasmic reticulum), no gene assigned.
- glucuronate [cytosol] + H+ [cytosol] ⇌ glucuronate [lysosome] + H+ [lysosome]. transport of glucuronate (cytosol to lysosome), encoded by SLC17A5.
- xanthine [extracellular] ⇌ xanthine [cytosol]. Transport of Xanthine, no gene assigned.
- xanthine [cytosol] ⇌ xanthine [peroxisome]. transport of xanthine (cytosol to peroxisome), encoded by PXMP2. PMID 19352492. PXMP2 forms a non-selective pore in the peroxisomal membrane; Pxmp2-/- mice keep part of this permeability (PMID:19352492)
- xanthosine-5-phosphate [extracellular] ⇌ xanthosine-5-phosphate [cytosol]. Transport of XMP, no gene assigned.
- xanthosine [extracellular] ⇌ xanthosine [cytosol]. Transport of Xanthosine, no gene assigned.
- 3-phospho-D-glycerate [extracellular] ⇌ 3-phospho-D-glycerate [cytosol]. Transport of 3-Phospho-D-Glycerate, no gene assigned.
- 3-phospho-D-glycerate [cytosol] ⇌ 3-phospho-D-glycerate [mitochondria]. transport of 3-phospho-D-glycerate (cytosol to mitochondria), no gene assigned. PMID 4358819.
- UDP-glucuronate [extracellular] ⇌ UDP-glucuronate [cytosol]. Transport of UDP-Glucuronate, no gene assigned.
- UDP-glucuronate [cytosol] + UDP-N-acetylglucosamine [cytosol] → 2 H+ [cytosol] + hyaluronan biosynthesis, precursor 1 [extracellular] + 2 UDP [cytosol]. hyaluronan synthase (UDP-glucuronate) (EC 2.4.1.212), encoded by HAS3 or HAS1 or HAS2.
- hyaluronan biosynthesis, precursor 1 [extracellular] + UDP-glucuronate [cytosol] + UDP-N-acetylglucosamine [cytosol] → 2 H+ [cytosol] + hyaluronate [extracellular] + 2 UDP [cytosol]. hyaluronan synthase (hyaluronan biosynthesis, precursor 1) (EC 2.4.1.212), encoded by HAS3 or HAS1 or HAS2.
- hyaluronate [extracellular] → hyaluronate [lysosome]. transport of hyaluronate (extracellular to lysosome), no gene assigned.
- sn-glycerol-3-phosphate [extracellular] ⇌ sn-glycerol-3-phosphate [cytosol]. Transport of Glycerophosphoric Acid, no gene assigned.
- sn-glycerol-3-phosphate [cytosol] ⇌ sn-glycerol-3-phosphate [peroxisome]. transport of sn-glycerol-3-phosphate (cytosol to peroxisome), encoded by PXMP2. PMID 17045662, 19352492. PXMP2 forms a non-selective pore in the peroxisomal membrane; Pxmp2-/- mice keep part of this permeability (PMID:19352492)
- Pi [mitochondria] + sn-glycerol-3-phosphate [cytosol] → Pi [cytosol] + sn-glycerol-3-phosphate [mitochondria]. transport of sn-glycerol-3-phosphate (cytosol to mitochondria), no gene assigned. PMID 12811562.
- sn-glycerol-3-phosphate [cytosol] → sn-glycerol-3-phosphate [mitochondria]. transport of sn-glycerol-3-phosphate (cytosol to mitochondria), no gene assigned.
- Glycerol 2-Phosphate ⇌ sn-glycerol-3-phosphate in the cytosol. Formation of Glycerol-3-Phosphate (EC 3.1.1.4), no gene assigned. PMID 182119, 3829393.
- nicotinate ribonucleotide [extracellular] ⇌ nicotinate ribonucleotide [cytosol]. Transport of Nicotinate D-Ribonucleotide, no gene assigned.
- nicotinate ribonucleotide [cytosol] ⇌ nicotinate ribonucleotide [nucleus]. transport of nicotinate ribonucleotide (cytosol to nucleus), no gene assigned.
- orotidine-5-phosphate [extracellular] ⇌ orotidine-5-phosphate [cytosol]. Transport of Orotidylic Acid, no gene assigned.
- ATP [cytosol] + H2O [cytosol] + heme [cytosol] → ADP [cytosol] + H+ [cytosol] + heme [extracellular] + Pi [cytosol]. Heme Transport by ABCg2, encoded by ABCG2.
- ATP [cytosol] + H2O [cytosol] + taurocholate [extracellular] → ADP [cytosol] + H+ [cytosol] + Pi [cytosol] + taurocholate [cytosol]. Bile Acid Transport by ABCa8, encoded by ABCA8.
- argininosuccinate [cytosol] → argininosuccinate [extracellular]. Transport of L-Arginosuccinic Acid, no gene assigned.
- Na+ [cytosol] + O-propanoylcarnitine [cytosol] → Na+ [extracellular] + O-propanoylcarnitine [extracellular]. Transport of O-Propanoylcarnitine, encoded by SLC22A5.
- O-propanoylcarnitine [cytosol] ⇌ O-propanoylcarnitine [extracellular]. Transport of O-Propanoylcarnitine, Sodium Symport, no gene assigned.
- azelaic acid [cytosol] ⇌ azelaic acid [extracellular]. Transport of Azelaic Acid (C08261, Azelate), Extracellular, no gene assigned.
- 3-Methyl-Thio-Propionate [cytosol] → 3-Methyl-Thio-Propionate [extracellular]. Secretion of 3-Methyl-Thio-Propionate (EC 3.1.1.3), no gene assigned. PMID 3899101, 3085650, 1770796, 3689352.
- (9E)-octadecenoylcarnitine [cytosol] + Na+ [cytosol] ⇌ (9E)-octadecenoylcarnitine [extracellular] + Na+ [extracellular]. Transport of Elaidic Carnitine, Sodium Symport (EC 3.1.1.4), no gene assigned.
- (9E)-octadecenoylcarnitine [cytosol] ⇌ (9E)-octadecenoylcarnitine [extracellular]. Transport of Elaidic Carnitine by Diffusion, no gene assigned.
- H+ [cytosol] + Phenyllactate [cytosol] ⇌ H+ [extracellular] + Phenyllactate [extracellular]. Transport of Phenyl Lactate (EC 3.1.1.4), no gene assigned.
- 21-hydroxypregnenolone [cytosol] + ATP [cytosol] + H2O [cytosol] → 21-hydroxypregnenolone [extracellular] + ADP [cytosol] + H+ [cytosol] + Pi [cytosol]. Transport of 21-Hydroxypregnenolone, Active Transport (EC 3.1.1.4), no gene assigned.
- 21-hydroxypregnenolone [cytosol] ⇌ 21-hydroxypregnenolone [extracellular]. Transport of 21-Hydroxypregnenolone, Diffusion (EC 3.1.1.4), no gene assigned.
- 4-hydroxyphenyllactate [cytosol] + H+ [cytosol] ⇌ 4-hydroxyphenyllactate [extracellular] + H+ [extracellular]. Transport of 3- (4-Hydroxyphenyl)Lactate (EC 3.1.1.4), no gene assigned.
- 3-(3-Hydroxy-Phenyl)Propionate Hydroxy Derivative Glucuronide [cytosol] ⇌ 3-(3-Hydroxy-Phenyl)Propionate Hydroxy Derivative Glucuronide [extracellular]. transport of 3-(3-Hydroxy-Phenyl)Propionate Hydroxy... (cytosol to extracellular) (EC 3.1.1.4), no gene assigned. PMID 11375750.
- hydracrylate [cytosol] ⇌ hydracrylate [extracellular]. Transpot of 3-Hydroxypropionate (EC 3.1.1.4), no gene assigned.
- 3-methoxytyramine [cytosol] ⇌ 3-methoxytyramine [extracellular]. Transport of 3-Methoxytyramine, Diffusion (EC 3.1.1.4), no gene assigned.
- 3-ureidoisobutyrate [cytosol] ⇌ 3-ureidoisobutyrate [extracellular]. Transport of 3-Ureidoisobutyrate, Diffusion (EC 3.1.1.4), no gene assigned.
- 4-acetamidobutanoate [extracellular] ⇌ 4-acetamidobutanoate [cytosol]. Diffusion of 4-Acetamidobutanoate (EC 3.1.1.4), no gene assigned.
- gamma-butyrobetaine [cytosol] + Na+ [cytosol] ⇌ gamma-butyrobetaine [extracellular] + Na+ [extracellular]. Transport of 4- (Trimethylammonio)Butanoate, Sodium Symport (EC 3.1.1.4), no gene assigned.
- gamma-butyrobetaine [cytosol] + H+ [cytosol] ⇌ gamma-butyrobetaine [extracellular] + H+ [extracellular]. Transport of 4- (Trimethylammonio)Butanoate, Proton Symport (EC 3.1.1.4), no gene assigned.
- 5,6-Dihydrouracil [cytosol] + Na+ [cytosol] ⇌ 5,6-Dihydrouracil [extracellular] + Na+ [extracellular]. Transport of 5, 6-Dihydrouracil, Sodium Symport (EC 3.1.1.4), no gene assigned.
- 5,6-Dihydrouracil [cytosol] ⇌ 5,6-Dihydrouracil [extracellular]. Transport of 5, 6-Dihydrouracil, Diffusion (EC 3.1.1.4), no gene assigned.
- 5(S)-HPETE [cytosol] + ATP [cytosol] + H2O [cytosol] → 5(S)-HPETE [extracellular] + ADP [cytosol] + H+ [cytosol] + Pi [cytosol]. Transport of 5(S)-HPETE, Active Transport (EC 3.1.1.4), no gene assigned. PMID 9831619, 5555776, 23104810.
- 5(S)-HPETE [cytosol] ⇌ 5(S)-HPETE [extracellular]. Transport of 5(S)-HPETE, Diffusion (EC 3.1.1.4), no gene assigned.
- D-Arabitol [extracellular] ⇌ D-Arabitol [cytosol]. D-Arabitol Transport via Diffusion (EC 3.1.1.4), no gene assigned.
- H+ [extracellular] + D-Arabitol [extracellular] ⇌ H+ [cytosol] + D-Arabitol [cytosol]. D-Arabitol Transport in via Proton Symporter (EC 3.1.1.4), no gene assigned.
- N-acetyl-L-glutamate [cytosol] ⇌ N-acetyl-L-glutamate [extracellular]. Transport of N-Acetyl-L-Glutamate, Diffusion (EC 3.1.1.4), no gene assigned.
- Acetyl-Glycine [mitochondria] ⇌ Acetyl-Glycine [cytosol]. Intra-Cellular Transport of Acetyl-Glycine (EC 3.1.1.4), no gene assigned. PMID 24816252.
- Acetyl-Glycine [cytosol] ⇌ Acetyl-Glycine [extracellular]. Extracellular Transport of Acetyl-Glycine (EC 3.1.1.4), no gene assigned. PMID 24816252.
- Acetyl-L-Lysine [mitochondria] ⇌ Acetyl-L-Lysine [cytosol]. Intracellular Transport of Acetyl-Lysine (EC 3.1.1.4), no gene assigned.
- Acetyl-L-Lysine [cytosol] ⇌ Acetyl-L-Lysine [extracellular]. Transport of Acetyl-Lysine, Extracellular (EC 3.1.1.4), no gene assigned.
- N-acetylornithine [cytosol] ⇌ N-acetylornithine [extracellular]. Diffusion of N(2)-Acetyl-L-Ornithine (EC 3.1.1.4), no gene assigned.
- Acetyl-Threonine [mitochondria] ⇌ Acetyl-Threonine [cytosol]. Intra-Cellular Transport of Acetyl-Threonine (EC 3.1.1.4), no gene assigned. PMID 24816252.
- Acetyl-Threonine [cytosol] ⇌ Acetyl-Threonine [extracellular]. Extracellular Transport of Acetyl-Threonine (EC 3.1.1.4), no gene assigned. PMID 24816252.
- adipic acid [cytosol] ⇌ adipic acid [extracellular]. Transport of adipic acid, Diffusion (EC 3.1.1.4), no gene assigned. PMID 20086080, 16829065, 19801636, 10446294.
- 2-hydroxyadipic acid [cytosol] ⇌ 2-hydroxyadipic acid [extracellular]. Secretion of 2-hydroxyadipic acid (EC 3.1.1.4), no gene assigned.
- allantoin [cytosol] ⇌ allantoin [extracellular]. Transport of Allantoin (EC 3.1.1.4), no gene assigned.